TCA cycle in Acinetobacter baumannii strain 470.1763
Subsystem of iCN718 strain model 470.1763, a genome-scale metabolic model of Acinetobacter baumannii strain 470.1763. It holds 11 reactions and 17 genes.

reaction | equation | compartment | EC | gene rule | PMID
CS: Citrate synthase | Acetyl-CoA + H2O + Oxaloacetate => Citrate + CoA + H+ | cytosol | 2.3.3.1, 2.3.3.16, 2.3.3.3 | ABAYE0773 | -
ACONT: Aconitate hydratase | Citrate <=> Isocitrate | cytosol | 4.2.1.3 | ABAYE1432 or ABAYE3228 or ABAYE3791 | -
ICDHyr: Isocitrate dehydrogenase (NADP) | Isocitrate + NADP+ => 2-Oxoglutarate + CO2 + NADPH | cytosol | 1.1.1.42 | ABAYE0980 or ABAYE0982 | -
AKGDa: Oxoglutarate dehydrogenase (lipoamide) | 2-Oxoglutarate + H+ + Lipoamide C8H15NOS2 => CO2 + S Succinyldihydrolipoamide C12H20NO4S2 | cytosol | 1.2.4.2 | ABAYE0780 | -
AKGDb: Oxoglutarate dehydrogenase (dihydrolipoamide S-succinyltransferase) | CoA + S Succinyldihydrolipoamide C12H20NO4S2 => Dihydrolipoamide C8H17NOS2 + Succinyl-CoA | cytosol | 2.3.1.61 | ABAYE0781 | -
SUCOAS: Succinyl-CoA synthetase (ADP-forming) | ATP C10H12N5O13P3 + CoA + Succinate <=> ADP C10H12N5O10P2 + Phosphate + Succinyl-CoA | cytosol | 6.2.1.5 | ABAYE0783 and ABAYE0784 | -
SUCD1: Succinate dehydrogenase | FAD + Succinate => FADH2 + Fumarate | cytosol | 1.3.5.1 | ABAYE0774 and ABAYE0775 and ABAYE0776 and sdhB [ABAYE0777] | -
FRD2: Fumarate reductase | Fumarate + Menaquinol 8 => Menaquinone 8 + Succinate | cytosol | - | ABAYE0774 and ABAYE0775 and ABAYE0776 and sdhB [ABAYE0777] | -
FRD3: Fumarate reductase | 2-Demethylmenaquinol 8 + Fumarate => 2-Demethylmenaquinone 8 + Succinate | cytosol | 1.3.99.1 | ABAYE0774 and ABAYE0775 and ABAYE0776 and sdhB [ABAYE0777] | -
FUM: Fumarase | Fumarate + H2O <=> L-Malate | cytosol | 4.2.1.2 | ABAYE1563 or ABAYE3284 | -
MDH: Malate dehydrogenase | L-Malate + NAD+ <=> H+ + NADH + Oxaloacetate | cytosol | 1.1.1.299, 1.1.1.37 | ABAYE0465 | -

Genes: ABAYE0773, ABAYE1432, ABAYE3228, ABAYE3791, ABAYE0980, ABAYE0982, ABAYE0780, ABAYE0781, ABAYE0783, ABAYE0784, ABAYE0774, ABAYE0775, ABAYE0776, sdhB, ABAYE1563, ABAYE3284, ABAYE0465